SRR9222033.asm1 (Gibbons-Lab/2021_microbiome_course_data): Purine metabolism (De novo)
Organism: an organism or community that the file does not name
3 reactions and 3 genes.
The model file names no subsystems; reactions are grouped by the subsystem or pathway that their identifiers have in BiGG, VMH, KEGG or MetaCyc, so a group may be only a fragment of its pathway.

reaction | equation | compartment | EC | gene rule | PMID
PPRGL: Phosphoribosylamine---glycine ligase | ATP + Glycine + 5-Phospho-beta-D-ribosylamine <=> ADP + N1-(5-Phospho-D-ribosyl)glycinamide + H+ + Phosphate | cytosol | 6.3.4.13 | k141_161_16 | -
PRFGCL: Phosphoribosylformylglycinamidine cyclo-ligase | ATP + 2-(Formamido)-N1-(5-phospho-D-ribosyl)acetamidine => ADP + 5-amino-1-(5-phospho-D-ribosyl)imidazole + Phosphate + H+ | cytosol | 6.3.3.1 | k141_161_13 | -
AIRC1: Phosphoribosylaminoimidazole carboxylase  ATP dependent | 5-amino-1-(5-phospho-D-ribosyl)imidazole + ATP + CO2 + H2O => 5-amino-1-(5-phospho-D-ribosyl)imidazole-4-carboxylate + ADP + 2 H+ + Phosphate | cytosol | - | k141_161_11 | -